One subsystem of 2702.332 (emmamglass/bacterialvaginosis_interactions), a genome-scale metabolic model of Gardnerella vaginalis: 4 reactions and 4 genes.
The model file names no subsystems; reactions are grouped by the subsystem or pathway that their identifiers have in BiGG, VMH, KEGG or MetaCyc, so a group may be only a fragment of its pathway.
The model names genes by KEGG entries, such as gva:HMPREF0424_0623. These are probably homologs, not this organism's own genes.

- Propionate + ATP <=> Propionyl phosphate + ADP in the cytosol. ATP:propanoate phosphotransferase (EC 2.7.2.1, 2.7.2.15), encoded by gva:HMPREF0424_0623.
- Phosphate + Propionyl-CoA <=> CoA + Propionyl phosphate in the cytosol. PTAALT-RXN (EC 2.3.1.-, 2.3.1.222, 2.3.1.8), encoded by gva:HMPREF0424_0624.
- 2-Hydroxybutyrate + NAD <=> NADH + H+ + 2-Oxobutyrate in the cytosol. 2-Hydroxybutyrate:NAD+ oxidoreductase (EC 1.1.1.27), encoded by gva:HMPREF0424_0663.
- CoA + 2-Oxobutyrate <=> Propionyl-CoA + Formate in the cytosol. 2-Oxobutanoate formate lyase (EC 2.3.1.-, 2.3.1.54), encoded by gva:HMPREF0424_0886.

Subsystem: Propanoate metabolism